Organism: Mus musculus
Category: Metabolite Pathway / Metabolic

Description:
A triglyceride (TG, triacylglycerol, TAG, or triacylglyceride) is an ester derived from glycerol and three fatty acids. Triglycerides are the main constituents of body fat in humans and other animals, as well as vegetable fat. They are also present in the blood to enable the bidirectional transference of adipose fat and blood glucose from the liver, and are a major component of human skin oils. (Wikipedia) De novo biosynthesis of triglycerides is also known as the phosphatidic acid pathway, and it is mainly associated with the liver and adipose tissue. All membrane-localized enzymes are coloured dark green in the image. First, dihydroxyacetone phosphate (or glycerone phosphate) from glycolysis is used by the cytosolic enzyme glycerol-3-phosphate dehydrogenase [NAD(+)] to synthesize sn-glycerol 3-phosphate. Second, the mitochondrial outer membrane enzyme glycerol-3-phosphate acyltransferase esterifies an acyl-group to the sn-1 position of sn-glycerol 3-phosphate to form 1-acyl-sn-glycerol 3-phosphate (lysophosphatidic acid or LPA). The next three steps are localized to the endoplasmic reticulum membrane. The enzyme 1-acyl-sn-glycerol-3-phosphate acyltransferase converts LPA into phosphatidic acid (1,2-diacyl-sn-glycerol 3-phosphate) by esterifying an acyl-group to the sn-2 position of the glycerol backbone. Next, magnesium-dependent phosphatidate phosphatase catalyzes the conversion of phosphatidic acid into diacylglycerol. Last, the enzyme diacylglycerol O-acyltransferase synthesizes triacylglycerol from diacylglycerol and a fatty acyl-CoA.

Proteins:
Glycerol-3-phosphate dehydrogenase [NAD(+)], cytoplasmic (Gpd1, P13707); Glycerol-3-phosphate dehydrogenase [NAD(+)], cytoplasmic (Gpd1, Q5DTS5); Glycerol-3-phosphate acyltransferase; 1-acyl-sn-glycerol-3-phosphate acyltransferase

Genes in the diagram:
Gpam, Agpat1, Lpin1, Dgat1

Metabolites:
Anteisoheneicosanoyl-CoA; Anteisotridecanoyl-CoA; Coenzyme A; Decanoyl-CoA; DG(10:0/a-21:0/0:0); Dihydroxyacetone phosphate; Glycerol 3-phosphate; Hydrogen Ion; LysoPA(10:0/0:0); NAD; NADH; PA(10:0/a-21:0); Phosphate; TG(10:0/a-21:0/a-13:0); Water

Reactions among these elements:
1. Dihydroxyacetone phosphate + NADH => Glycerol 3-phosphate + NAD; catalysed by Glycerol-3-phosphate dehydrogenase [NAD(+)], cytoplasmic (Gpd1)
2. Decanoyl-CoA + Glycerol 3-phosphate => Coenzyme A + LysoPA(10:0/0:0); catalysed by Glycerol-3-phosphate acyltransferase (Gpam), glycerol-3-phosphate acyltransferase
3. LysoPA(10:0/0:0) + Anteisoheneicosanoyl-CoA => Coenzyme A + PA(10:0/a-21:0); catalysed by 1-Acyl-sn-glycerol-3-phosphate acyltransferase (Agpat2)
4. PA(10:0/a-21:0) + Water => DG(10:0/a-21:0/0:0) + Phosphate; catalysed by Phosphatidate phosphatase (Lpin1)
5. DG(10:0/a-21:0/0:0) + Anteisotridecanoyl-CoA => TG(10:0/a-21:0/a-13:0) + Coenzyme A; catalysed by Diacylglycerol O-acyltransferase

References:
PMID 3027100, PMID 3755721, PMID 3015943, PMID 1721057, PMID 16682971, PMID 16141072, PMID 9299423, PMID 14656967, PMID 15367102, PMID 11792863, PMID 11138012, PMID 9789033

Pathway: De Novo Triacylglycerol Biosynthesis TG(10:0/a-21:0/a-13:0) (SMP0139637)